Peptidoglycan biosynthesis - Campylobacter jejuni subsp. jejuni M1
KEGG pathway cjm00550
Organism: Campylobacter jejuni subsp. jejuni M1 (Prokaryotes > Bacteria > Campylobacterota > Campylobacter)
The steps and any description are KEGG's general ones. This genome's genes are matched to them by orthology.
Class: Metabolism > Glycan biosynthesis and metabolism

[Reactions]
UDP-N-acetyl-alpha-D-glucosamine => UDP-N-acetyl-3-(1-carboxyvinyl)-D-glucosamine. Phosphoenolpyruvate + UDP-N-acetyl-alpha-D-glucosamine <=> UDP-N-acetyl-3-(1-carboxyvinyl)-D-glucosamine + Orthophosphate (R00660, EC 2.5.1.7). Catalysed by UDP-N-acetylglucosamine 1-carboxyvinyltransferase: murA (CJM1_0830).
UDP-N-acetyl-3-(1-carboxyvinyl)-D-glucosamine => UDP-N-acetylmuramate. UDP-N-acetylmuramate + NAD+ <=> UDP-N-acetyl-3-(1-carboxyvinyl)-D-glucosamine + NADH + H+ (R03191, EC 1.3.1.98). Catalysed by UDP-N-acetylmuramate dehydrogenase: murB (CJM1_1622).
UDP-N-acetylmuramate => UDP-N-acetylmuramoyl-L-alanine. ATP + UDP-N-acetylmuramate + L-Alanine <=> ADP + Orthophosphate + UDP-N-acetylmuramoyl-L-alanine (R03193, EC 6.3.2.8). Catalysed by UDP-N-acetylmuramate--alanine ligase: murC (CJM1_1033).
UDP-N-acetylmuramoyl-L-alanine => UDP-N-acetylmuramoyl-L-alanyl-D-glutamate. ATP + UDP-N-acetylmuramoyl-L-alanine + D-Glutamate <=> ADP + Orthophosphate + UDP-N-acetylmuramoyl-L-alanyl-D-glutamate (R02783, EC 6.3.2.9). Catalysed by UDP-N-acetylmuramoylalanine--D-glutamate ligase: murD (CJM1_0416).
UDP-N-acetylmuramoyl-L-alanyl-gamma-D-glutamyl-L-lysine + D-Alanyl-D-alanine => UDPMurNAc(oyl-L-Ala-D-gamma-Glu-L-Lys-D-Ala-D-Ala). ATP + UDP-N-acetylmuramoyl-L-alanyl-gamma-D-glutamyl-L-lysine + D-Alanyl-D-alanine <=> ADP + Orthophosphate + UDPMurNAc(oyl-L-Ala-D-gamma-Glu-L-Lys-D-Ala-D-Ala) (R04573, EC 6.3.2.10). Catalysed by UDP-N-acetylmuramoyl-tripeptide--D-alanyl-D-alanine ligase: murF (CJM1_0771).
UDPMurNAc(oyl-L-Ala-D-gamma-Glu-L-Lys-D-Ala-D-Ala) + di-trans,poly-cis-Undecaprenyl phosphate => MurAc(oyl-L-Ala-D-gamma-Glu-L-Lys-D-Ala-D-Ala)-diphospho-undecaprenol. UDPMurNAc(oyl-L-Ala-D-gamma-Glu-L-Lys-D-Ala-D-Ala) + di-trans,poly-cis-Undecaprenyl phosphate <=> UMP + MurAc(oyl-L-Ala-D-gamma-Glu-L-Lys-D-Ala-D-Ala)-diphospho-undecaprenol (R05629, EC 2.7.8.13). Catalysed by phospho-N-acetylmuramoyl-pentapeptide-transferase: mraY (CJM1_0417).
MurAc(oyl-L-Ala-D-gamma-Glu-L-Lys-D-Ala-D-Ala)-diphospho-undecaprenol => Undecaprenyl-diphospho-N-acetylmuramoyl-(N-acetylglucosamine)-L-alanyl-gamma-D-glutamyl-L-lysyl-D-alanyl-D-alanine. MurAc(oyl-L-Ala-D-gamma-Glu-L-Lys-D-Ala-D-Ala)-diphospho-undecaprenol + UDP-N-acetyl-alpha-D-glucosamine <=> Undecaprenyl-diphospho-N-acetylmuramoyl-(N-acetylglucosamine)-L-alanyl-gamma-D-glutamyl-L-lysyl-D-alanyl-D-alanine + UDP (R05662, EC 2.4.1.227). Catalysed by UDP-N-acetylglucosamine--N-acetylmuramyl-(pentapeptide) pyrophosphoryl-undecaprenol N-acetylglucosamine transferase: murG (CJM1_1014).
UDP-N-acetylmuramoyl-L-alanyl-D-glutamate => UDP-N-acetylmuramoyl-L-alanyl-gamma-D-glutamyl-meso-2,6-diaminopimelate. ATP + UDP-N-acetylmuramoyl-L-alanyl-D-glutamate + meso-2,6-Diaminoheptanedioate <=> ADP + Orthophosphate + UDP-N-acetylmuramoyl-L-alanyl-gamma-D-glutamyl-meso-2,6-diaminopimelate (R02788, EC 6.3.2.13). Catalysed by UDP-N-acetylmuramoyl-L-alanyl-D-glutamate--2,6-diaminopimelate ligase: murE (CJM1_1583).
UDP-N-acetylmuramoyl-L-alanyl-gamma-D-glutamyl-meso-2,6-diaminopimelate + D-Alanyl-D-alanine => UDP-N-acetylmuramoyl-L-alanyl-D-glutamyl-6-carboxy-L-lysyl-D-alanyl-D-alanine. ATP + UDP-N-acetylmuramoyl-L-alanyl-gamma-D-glutamyl-meso-2,6-diaminopimelate + D-Alanyl-D-alanine <=> ADP + Orthophosphate + UDP-N-acetylmuramoyl-L-alanyl-D-glutamyl-6-carboxy-L-lysyl-D-alanyl-D-alanine (R04617, EC 6.3.2.10). Catalysed by UDP-N-acetylmuramoyl-tripeptide--D-alanyl-D-alanine ligase: murF.
UDP-N-acetylmuramoyl-L-alanyl-D-glutamyl-6-carboxy-L-lysyl-D-alanyl-D-alanine + di-trans,poly-cis-Undecaprenyl phosphate => Undecaprenyl-diphospho-N-acetylmuramoyl-L-alanyl-D-glutamyl-meso-2,6-diaminopimeloyl-D-alanyl-D-alanine. UDP-N-acetylmuramoyl-L-alanyl-D-glutamyl-6-carboxy-L-lysyl-D-alanyl-D-alanine + di-trans,poly-cis-Undecaprenyl phosphate <=> UMP + Undecaprenyl-diphospho-N-acetylmuramoyl-L-alanyl-D-glutamyl-meso-2,6-diaminopimeloyl-D-alanyl-D-alanine (R05630, EC 2.7.8.13). Catalysed by phospho-N-acetylmuramoyl-pentapeptide-transferase: mraY.
Undecaprenyl-diphospho-N-acetylmuramoyl-L-alanyl-D-glutamyl-meso-2,6-diaminopimeloyl-D-alanyl-D-alanine => Undecaprenyl-diphospho-N-acetylmuramoyl-(N-acetylglucosamine)-L-alanyl-D-glutamyl-meso-2,6-diaminopimeloyl-D-alanyl-D-alanine. Undecaprenyl-diphospho-N-acetylmuramoyl-L-alanyl-D-glutamyl-meso-2,6-diaminopimeloyl-D-alanyl-D-alanine + UDP-N-acetyl-alpha-D-glucosamine <=> Undecaprenyl-diphospho-N-acetylmuramoyl-(N-acetylglucosamine)-L-alanyl-D-glutamyl-meso-2,6-diaminopimeloyl-D-alanyl-D-alanine + UDP (R05032, EC 2.4.1.227). Catalysed by UDP-N-acetylglucosamine--N-acetylmuramyl-(pentapeptide) pyrophosphoryl-undecaprenol N-acetylglucosamine transferase: murG.
UDP-N-acetyl-3-(1-carboxyvinyl)-D-glucosamine => UDP-N-acetylmuramate. UDP-N-acetylmuramate + NADP+ <=> UDP-N-acetyl-3-(1-carboxyvinyl)-D-glucosamine + NADPH + H+ (R03192, EC 1.3.1.98). Catalysed by UDP-N-acetylmuramate dehydrogenase: murB.
D-Alanine <=> D-Alanyl-D-alanine. ATP + 2 D-Alanine <=> ADP + Orthophosphate + D-Alanyl-D-alanine (R01150, EC 6.3.2.4). Catalysed by D-alanine-D-alanine ligase: ddl (CJM1_0774).
trans,trans-Farnesyl diphosphate => di-trans,poly-cis-Undecaprenyl diphosphate. trans,trans-Farnesyl diphosphate + 8 Isopentenyl diphosphate <=> di-trans,poly-cis-Undecaprenyl diphosphate + 8 Diphosphate (R06447, EC 2.5.1.31). Catalysed by undecaprenyl diphosphate synthase: uppS (CJM1_0797).
di-trans,poly-cis-Undecaprenyl diphosphate => di-trans,poly-cis-Undecaprenyl phosphate. di-trans,poly-cis-Undecaprenyl diphosphate + H2O <=> di-trans,poly-cis-Undecaprenyl phosphate + Orthophosphate (R05627, EC 3.6.1.27). Catalysed by undecaprenyl-diphosphatase: uppP (CJM1_0199).

[Other genes on the map]
pbpB (CJM1_0500): cell division protein FtsI (penicillin-binding protein 3) [K03587; EC 3.4.16.4]
ftsW (CJM1_1013): peptidoglycan glycosyltransferase [K03588; EC 2.4.99.28]
pbpA (CJM1_0486): penicillin-binding protein 1A [K05366; EC 2.4.99.28, 3.4.16.4]
pbpC (CJM1_0627): penicillin-binding protein 2 [K05515; EC 3.4.16.4]
mrdB (CJM1_1262): peptidoglycan glycosyltransferase [K05837; EC 2.4.99.28]
